Model Exported from COBRA Toolbox (emilpaulitz/PCM): Glutathione metabolism
Organism: an organism or community that the file does not name
8 reactions and 15 genes.

1. Isocitrate:NADP+ oxidoreductase (decarboxylating), EC 1.1.1.42
   NADP+ + Isocitrate <-> NADPH + CO2, carbon dioxide + alpha-Ketoglutarate, 2-Oxoglutarate  (chloroplast)
   Genes: LOC103723130 or lcl_NC_052395.1_prot_XP_008798438.2_272 or lcl_NC_052399.1_prot_XP_026658762.1_1887 or lcl_NC_052406.1_prot_XP_008812172.2_1224

2. glutathione:NADP+ oxidoreductase, EC 1.8.1.7
   NADPH + H+, proton + Glutathione disulfide -> NADP+ + 2 Glutathione  (chloroplast)

3. glutathione:hydrogen-peroxide oxidoreductase, EC 1.11.1.9
   Hydrogen peroxide + 2 Glutathione -> 2 H2O, water + Glutathione disulfide  (chloroplast)
   Genes: LOC120110594 or lcl_NC_052392.1_prot_XP_038981977.1_819
   Note: Imported from aragem model, gpr from Uniprot

4. L-cysteinylglycine dipeptidase, EC 3.4.11.1, 3.4.11.2, 3.4.11.23, 3.4.13.-
   H2O, water + Cys-Gly -> Glycine + Cysteine  (chloroplast)
   Genes: LOC103710432
   Note: Imported from aragem model, gpr from Uniprot

5. gamma-L-glutamyl-L-cysteine:glycine ligase (ADP-forming), EC 6.3.2.3
   Adenosine 5-triphosphate + Glycine + gamma-L-Glutamyl-L-cysteine -> Adenosine 5-diphosphate + Orthophosphate + Glutathione + 2 H+, proton  (chloroplast)
   Note: Imported from aragem model, gpr from Uniprot

6. glutathione gamma-glutamylaminopeptidase, EC 3.4.19.13
   H2O, water + Glutathione -> Glutamate + Cys-Gly  (chloroplast)
   Genes: unknown gene
   Note: Evidence and GPR from Uniprot or BRENDA

7. L-glutamate:L-cysteine gamma-ligase (ADP-forming), EC 6.3.2.2
   Adenosine 5-triphosphate + Glutamate + Cysteine -> Adenosine 5-diphosphate + Orthophosphate + gamma-L-Glutamyl-L-cysteine  (chloroplast)
   Genes: lcl_NC_052394.1_prot_XP_008792987.1_533 or lcl_NC_052394.1_prot_XP_008792991.1_534 or lcl_NC_052394.1_prot_XP_008792999.1_535 or lcl_NC_052394.1_prot_XP_017698922.1_536 or lcl_NC_052404.1_prot_XP_038988946.1_934 or lcl_NC_052404.1_prot_XP_038988947.1_935

8. 5-oxo-L-proline amidohydrolase (ATP-hydrolysing), EC 3.5.2.9
   2 H2O, water + Adenosine 5-triphosphate + 5-Oxoproline -> Adenosine 5-diphosphate + Orthophosphate + Glutamate + 2 H+, proton  (chloroplast)
   Genes: Potri.017G124400 or Potri.004G091000
   Note: Evidence and GPR from Uniprot or BRENDA

Genes: LOC103723130, lcl_NC_052395.1_prot_XP_008798438.2_272, lcl_NC_052399.1_prot_XP_026658762.1_1887, lcl_NC_052406.1_prot_XP_008812172.2_1224, lcl_NC_052394.1_prot_XP_008792987.1_533, lcl_NC_052394.1_prot_XP_008792991.1_534, lcl_NC_052394.1_prot_XP_008792999.1_535, lcl_NC_052394.1_prot_XP_017698922.1_536, lcl_NC_052404.1_prot_XP_038988946.1_934, lcl_NC_052404.1_prot_XP_038988947.1_935, LOC120110594, lcl_NC_052392.1_prot_XP_038981977.1_819, LOC103710432, Potri.017G124400, Potri.004G091000